A KEGG organism pathway
Organism: Skermanella rosea (Prokaryotes > Bacteria > Alphaproteobacteria > Skermanella)
Genes are placed on KEGG's reference pathway by orthology. The organism may not use every step.

## Reaction sequence 1
1. alpha-D-Glucose => alpha-D-Glucose 6-phosphate. ATP + alpha-D-Glucose <=> ADP + alpha-D-Glucose 6-phosphate (R01786, EC 2.7.1.2). Catalysed by glucokinase: JL101_021335.
2. alpha-D-Glucose 6-phosphate <=> D-Fructose 6-phosphate (R13199, EC 5.3.1.9). Catalysed by glucose-6-phosphate isomerase: pgi (JL101_005685).
3. D-Fructose 6-phosphate => D-Fructose 1,6-bisphosphate. ATP + D-Fructose 6-phosphate <=> ADP + D-Fructose 1,6-bisphosphate (R00756, EC 2.7.1.11). Catalysed by ATP-dependent phosphofructokinase / diphosphate-dependent phosphofructokinase: JL101_019330.
4. D-Fructose 1,6-bisphosphate <=> Glycerone phosphate + D-Glyceraldehyde 3-phosphate (R01068, EC 4.1.2.13). Catalysed by fructose-bisphosphate aldolase, class II: fba (JL101_001150); fructose-bisphosphate aldolase, class I: JL101_019605.
5. Glycerone phosphate <=> D-Glyceraldehyde 3-phosphate. D-Glyceraldehyde 3-phosphate <=> Glycerone phosphate (R01015, EC 5.3.1.1). Catalysed by triosephosphate isomerase (TIM): tpiA (JL101_012235).
6. D-Glyceraldehyde 3-phosphate <=> 3-Phospho-D-glyceroyl phosphate. D-Glyceraldehyde 3-phosphate + Orthophosphate + NAD+ <=> 3-Phospho-D-glyceroyl phosphate + NADH + H+ (R01061, EC 1.2.1.12). Catalysed by glyceraldehyde 3-phosphate dehydrogenase (phosphorylating): gap (JL101_008835).
7. 3-Phospho-D-glyceroyl phosphate <=> 3-Phospho-D-glycerate. ATP + 3-Phospho-D-glycerate <=> ADP + 3-Phospho-D-glyceroyl phosphate (R01512, EC 2.7.2.3). Catalysed by phosphoglycerate kinase: JL101_022330.
8. 3-Phospho-D-glycerate <=> 2-Phospho-D-glycerate. 2-Phospho-D-glycerate <=> 3-Phospho-D-glycerate (R01518, EC 5.4.2.11, 5.4.2.12). Catalysed by 2,3-bisphosphoglycerate-dependent phosphoglycerate mutase: JL101_027215; 2,3-bisphosphoglycerate-independent phosphoglycerate mutase: gpmI (JL101_021835).
9. 2-Phospho-D-glycerate <=> Phosphoenolpyruvate. 2-Phospho-D-glycerate <=> Phosphoenolpyruvate + H2O (R00658, EC 4.2.1.11). Catalysed by enolase 1/2/3: eno (JL101_012280), eno (JL101_017255).
10. Phosphoenolpyruvate => Pyruvate. ATP + Pyruvate <=> ADP + Phosphoenolpyruvate (R00200, EC 2.7.1.40). Catalysed by pyruvate kinase: pyk (JL101_022040), pyk (JL101_028685), JL101_028720.

## Reaction sequence 2
1. Acetyl-CoA + Oxaloacetate <=> Citrate. Citrate + CoA <=> Acetyl-CoA + H2O + Oxaloacetate (R00351, EC 2.3.3.1). Catalysed by citrate synthase: gltA (JL101_010835).
2. Citrate => Isocitrate. Citrate <=> cis-Aconitate + H2O (R01325, EC 4.2.1.3). Catalysed by aconitate hydratase: acnA (JL101_002705); aconitate hydratase 2 / 2-methylisocitrate dehydratase: acnB (JL101_002700). Then: Isocitrate <=> cis-Aconitate + H2O (R01900, EC 4.2.1.3). Catalysed by aconitate hydratase: acnA; aconitate hydratase 2 / 2-methylisocitrate dehydratase: acnB. Alternatively: Citrate <=> Isocitrate (R01324, EC 4.2.1.3). Catalysed by aconitate hydratase: acnA; aconitate hydratase 2 / 2-methylisocitrate dehydratase: acnB.
3. Isocitrate => 2-Oxoglutarate. Isocitrate + NADP+ <=> Oxalosuccinate + NADPH + H+ (R01899, EC 1.1.1.42). Catalysed by isocitrate dehydrogenase: JL101_002320. Then: Oxalosuccinate <=> 2-Oxoglutarate + CO2 (R00268, EC 1.1.1.42). Catalysed by isocitrate dehydrogenase: JL101_002320. Alternatively: Isocitrate + NADP+ <=> 2-Oxoglutarate + CO2 + NADPH + H+ (R00267, EC 1.1.1.42). Catalysed by isocitrate dehydrogenase: JL101_002320.
4. 2-Oxoglutarate + Enzyme N6-(lipoyl)lysine => [Dihydrolipoyllysine-residue succinyltransferase] S-succinyldihydrolipoyllysine. 2-Oxoglutarate + Thiamin diphosphate <=> 3-Carboxy-1-hydroxypropyl-ThPP + CO2 (R00621, EC 1.2.4.2). Catalysed by 2-oxoglutarate dehydrogenase E1 component: JL101_001500. Then: 3-Carboxy-1-hydroxypropyl-ThPP + Enzyme N6-(lipoyl)lysine <=> [Dihydrolipoyllysine-residue succinyltransferase] S-succinyldihydrolipoyllysine + Thiamin diphosphate (R03316, EC 1.2.4.2). Catalysed by 2-oxoglutarate dehydrogenase E1 component: JL101_001500. Alternatively: 2-Oxoglutarate + Enzyme N6-(lipoyl)lysine <=> [Dihydrolipoyllysine-residue succinyltransferase] S-succinyldihydrolipoyllysine + CO2 (R01700, EC 1.2.4.2). Catalysed by 2-oxoglutarate dehydrogenase E1 component: JL101_001500.
5. [Dihydrolipoyllysine-residue succinyltransferase] S-succinyldihydrolipoyllysine => Succinyl-CoA + Enzyme N6-(dihydrolipoyl)lysine. Succinyl-CoA + Enzyme N6-(dihydrolipoyl)lysine <=> CoA + [Dihydrolipoyllysine-residue succinyltransferase] S-succinyldihydrolipoyllysine (R02570, EC 2.3.1.61). Catalysed by 2-oxoglutarate dehydrogenase E2 component (dihydrolipoamide succinyltransferase): odhB (JL101_001505).
6. Enzyme N6-(dihydrolipoyl)lysine => Enzyme N6-(lipoyl)lysine. Enzyme N6-(dihydrolipoyl)lysine + NAD+ <=> Enzyme N6-(lipoyl)lysine + NADH + H+ (R07618, EC 1.8.1.4). Catalysed by dihydrolipoyl dehydrogenase: lpdA (JL101_001530), lpdA (JL101_012305).
7. Succinyl-CoA <=> Succinate. ATP + Succinate + CoA <=> ADP + Orthophosphate + Succinyl-CoA (R00405, EC 6.2.1.5). Catalysed by succinyl-CoA synthetase alpha subunit: sucD (JL101_001495), sucD (JL101_030485); succinyl-CoA synthetase beta subunit: sucC (JL101_001490), sucC (JL101_030480).
8. Succinate <=> Fumarate. Quinone + Succinate <=> Hydroquinone + Fumarate (R02164, EC 1.3.5.1). Catalysed by succinate dehydrogenase flavoprotein subunit: sdhA (JL101_014465); succinate dehydrogenase iron-sulfur subunit: JL101_014470; succinate dehydrogenase cytochrome b subunit: sdhC (JL101_014455); succinate dehydrogenase membrane anchor subunit: sdhD (JL101_014460).
9. Fumarate <=> (S)-Malate. (S)-Malate <=> Fumarate + H2O (R01082, EC 4.2.1.2). Catalysed by fumarate hydratase, class I: JL101_033970; fumarate hydratase, class II: fumC (JL101_019385).
10. (S)-Malate <=> Oxaloacetate. (S)-Malate + NAD+ <=> Oxaloacetate + NADH + H+ (R00342, EC 1.1.1.37). Catalysed by malate dehydrogenase: mdh (JL101_001485).

## Reaction sequence 3
1. D-Fructose 6-phosphate + D-Glyceraldehyde 3-phosphate <=> D-Erythrose 4-phosphate + D-Xylulose 5-phosphate (R01067, EC 2.2.1.1). Catalysed by transketolase: JL101_031800, JL101_031805.
2. D-Erythrose 4-phosphate + D-Fructose 6-phosphate <=> Sedoheptulose 7-phosphate + D-Glyceraldehyde 3-phosphate. Sedoheptulose 7-phosphate + D-Glyceraldehyde 3-phosphate <=> D-Erythrose 4-phosphate + D-Fructose 6-phosphate (R08575, EC 2.2.1.2). Catalysed by transaldolase: fsa (JL101_001550).
3. Sedoheptulose 7-phosphate + D-Glyceraldehyde 3-phosphate <=> D-Ribose 5-phosphate + D-Xylulose 5-phosphate (R01641, EC 2.2.1.1). Catalysed by transketolase: JL101_031800, JL101_031805.
4. D-Xylulose 5-phosphate <=> D-Ribulose 5-phosphate. D-Ribulose 5-phosphate <=> D-Xylulose 5-phosphate (R01529, EC 5.1.3.1). Catalysed by ribulose-phosphate 3-epimerase: rpe (JL101_001175), rpe (JL101_028200).
5. D-Ribulose 5-phosphate <=> D-Ribose 5-phosphate. D-Ribose 5-phosphate <=> D-Ribulose 5-phosphate (R01056, EC 5.3.1.6). Catalysed by ribose 5-phosphate isomerase B: rpiB (JL101_001320), rpiB (JL101_031570).

## Reaction sequence 4
1. Acetyl-CoA + Oxaloacetate <=> Citrate. Reaction R00351 (gltA), as in step 1 of reaction sequence 2.
2. Citrate => cis-Aconitate. Reaction R01325 (acnA, acnB), as in step 2 of reaction sequence 2.
3. cis-Aconitate => Isocitrate. Reaction R01900 (acnA, acnB), as in step 2 of reaction sequence 2.
4. Isocitrate => Glyoxylate. Isocitrate <=> Succinate + Glyoxylate (R00479, EC 4.1.3.1). Catalysed by isocitrate/methylisocitrate lyase: aceA (JL101_023980).
5. Acetyl-CoA + Glyoxylate <=> (S)-Malate. (S)-Malate + CoA <=> Acetyl-CoA + H2O + Glyoxylate (R00472, EC 2.3.3.9). Catalysed by malate synthase: JL101_004355.
6. (S)-Malate <=> Oxaloacetate. Reaction R00342 (mdh), as in step 10 of reaction sequence 2.

## Reaction sequence 5
1. Glycine + Lipoylprotein <=> [Protein]-S8-aminomethyldihydrolipoyllysine + CO2 (R03425, EC 1.4.4.2). Catalysed by glycine cleavage system P protein (glycine dehydrogenase) subunit 1: gcvPA (JL101_001820); glycine cleavage system P protein (glycine dehydrogenase) subunit 2: gcvPB (JL101_001825).
2. [Protein]-S8-aminomethyldihydrolipoyllysine + Tetrahydrofolate <=> Dihydrolipoylprotein + 5,10-Methylenetetrahydrofolate + Ammonia (R04125, EC 2.1.2.10). Catalysed by glycine cleavage system T protein (aminomethyltransferase): gcvT (JL101_001810).
3. Dihydrolipoylprotein => Lipoylprotein. Dihydrolipoylprotein + NAD+ <=> Lipoylprotein + NADH + H+ (R03815, EC 1.8.1.4). Catalysed by dihydrolipoyl dehydrogenase: lpdA.
4. From the substrate of step 2: Glycine + Tetrahydrofolate => Ammonia + 5,10-Methylenetetrahydrofolate. Glycine + Tetrahydrofolate + NAD+ <=> 5,10-Methylenetetrahydrofolate + Ammonia + CO2 + NADH + H+ (R01221, EC 1.4.1.27). Catalysed by glycine cleavage system P protein (glycine dehydrogenase) subunit 1: gcvPA; glycine cleavage system P protein (glycine dehydrogenase) subunit 2: gcvPB; dihydrolipoyl dehydrogenase: lpdA; glycine cleavage system T protein (aminomethyltransferase): gcvT; glycine cleavage system H protein: gcvH (JL101_001815).

## Reaction sequence 6
1. 3-Phospho-D-glycerate => 3-Phosphonooxypyruvate. 3-Phospho-D-glycerate + NAD+ <=> 3-Phosphonooxypyruvate + NADH + H+ (R01513, EC 1.1.1.95). Catalysed by D-3-phosphoglycerate dehydrogenase / 2-oxoglutarate reductase: JL101_005630, JL101_007675, serA (JL101_009000), serA (JL101_010415).
2. 3-Phosphonooxypyruvate => O-Phospho-L-serine. O-Phospho-L-serine + 2-Oxoglutarate <=> 3-Phosphonooxypyruvate + L-Glutamate (R04173, EC 2.6.1.52). Catalysed by phosphoserine aminotransferase: JL101_008995.
3. O-Phospho-L-serine => L-Serine. O-Phospho-L-serine + H2O <=> L-Serine + Orthophosphate (R00582, EC 3.1.3.3). Catalysed by phosphoserine phosphatase: serB (JL101_003770).

## Reaction sequence 7 (genes listed for only part of it)
1. beta-D-Glucose 6-phosphate => D-Glucono-1,5-lactone 6-phosphate. beta-D-Glucose 6-phosphate + NADP+ <=> D-Glucono-1,5-lactone 6-phosphate + NADPH + H+ (R02736, EC 1.1.1.363, 1.1.1.49). Catalysed by glucose-6-phosphate 1-dehydrogenase: zwf (JL101_009055).
2. D-Glucono-1,5-lactone 6-phosphate => 6-Phospho-D-gluconate. Reaction R02035. No gene is listed for this step.
3. 6-Phospho-D-gluconate => 2-Dehydro-3-deoxy-6-phospho-D-gluconate. 6-Phospho-D-gluconate <=> 2-Dehydro-3-deoxy-6-phospho-D-gluconate + H2O (R02036, EC 4.2.1.12). Catalysed by phosphogluconate dehydratase: edd (JL101_009050).
4. 2-Dehydro-3-deoxy-6-phospho-D-gluconate <=> D-Glyceraldehyde 3-phosphate + Pyruvate (R05605, EC 4.1.2.14). Catalysed by 2-dehydro-3-deoxyphosphogluconate aldolase / (4S)-4-hydroxy-2-oxoglutarate aldolase: eda (JL101_009045).

## Reaction sequence 8
1. Pyruvate + Thiamin diphosphate => 2-(alpha-Hydroxyethyl)thiamine diphosphate. Pyruvate + Thiamin diphosphate <=> 2-(alpha-Hydroxyethyl)thiamine diphosphate + CO2 (R00014, EC 1.2.4.1). Catalysed by pyruvate dehydrogenase E1 component subunit alpha: pdhA (JL101_012290); pyruvate dehydrogenase E1 component subunit beta: JL101_012295; pyruvate dehydrogenase E1 component: JL101_025080.
2. 2-(alpha-Hydroxyethyl)thiamine diphosphate + Enzyme N6-(lipoyl)lysine <=> [Dihydrolipoyllysine-residue acetyltransferase] S-acetyldihydrolipoyllysine + Thiamin diphosphate (R03270, EC 1.2.4.1). Catalysed by pyruvate dehydrogenase E1 component subunit alpha: pdhA; pyruvate dehydrogenase E1 component subunit beta: JL101_012295; pyruvate dehydrogenase E1 component: JL101_025080.
3. [Dihydrolipoyllysine-residue acetyltransferase] S-acetyldihydrolipoyllysine => Acetyl-CoA + Enzyme N6-(dihydrolipoyl)lysine. Acetyl-CoA + Enzyme N6-(dihydrolipoyl)lysine <=> CoA + [Dihydrolipoyllysine-residue acetyltransferase] S-acetyldihydrolipoyllysine (R02569, EC 2.3.1.12). Catalysed by pyruvate dehydrogenase E2 component (dihydrolipoyllysine-residue acetyltransferase): JL101_012300, JL101_013680.
* Alternative to steps 1-3: Pyruvate => Acetyl-CoA. Pyruvate + CoA + NAD+ <=> Acetyl-CoA + CO2 + NADH + H+ (R00209, EC 1.2.1.104). Catalysed by pyruvate dehydrogenase E1 component subunit alpha: pdhA; pyruvate dehydrogenase E1 component subunit beta: JL101_012295; pyruvate dehydrogenase E1 component: JL101_025080; dihydrolipoyl dehydrogenase: lpdA; pyruvate dehydrogenase E2 component (dihydrolipoyllysine-residue acetyltransferase): JL101_012300, JL101_013680. Alternatively: 2 Reduced ferredoxin + Acetyl-CoA + CO2 + 2 H+ <=> 2 Oxidized ferredoxin + Pyruvate + CoA (R01196, EC 1.2.7.1). Catalysed by pyruvate-ferredoxin/flavodoxin oxidoreductase: nifJ (JL101_026535). Alternatively: Pyruvate + CoA + Oxidized flavodoxin <=> Acetyl-CoA + CO2 + Reduced flavodoxin (R10866, EC 1.2.8.1). Catalysed by pyruvate-ferredoxin/flavodoxin oxidoreductase: nifJ.
4. Enzyme N6-(dihydrolipoyl)lysine => Enzyme N6-(lipoyl)lysine. Reaction R07618 (lpdA), as in step 6 of reaction sequence 2.

## Reaction sequence 9
1. L-Serine => O-Acetyl-L-serine. L-Serine + Acetyl-CoA <=> O-Acetyl-L-serine + CoA (R00586, EC 2.3.1.30). Catalysed by serine O-acetyltransferase: cysE (JL101_016745), cysE (JL101_024540).
2. O-Acetyl-L-serine + Hydrogen sulfide => L-Cysteine. O-Acetyl-L-serine + Hydrogen sulfide <=> L-Cysteine + Acetate (R00897, EC 2.5.1.47). Catalysed by cysteine synthase: JL101_012540, cysK (JL101_028600).

## Reaction sequence 10
1. (S)-Malate <=> Pyruvate + CO2. (S)-Malate + NADP+ <=> Pyruvate + CO2 + NADPH + H+ (R00216, EC 1.1.1.40). Catalysed by malate dehydrogenase (oxaloacetate-decarboxylating)(NADP+): JL101_005855, JL101_028545, JL101_034920.
2. Pyruvate => Phosphoenolpyruvate. ATP + Pyruvate + Orthophosphate <=> AMP + Phosphoenolpyruvate + Diphosphate (R00206, EC 2.7.9.1). Catalysed by pyruvate, orthophosphate dikinase: ppdK (JL101_002455), JL101_028680.

## Reaction sequence 11 (genes listed for only part of it)
1. CO2 + D-Ribulose 1,5-bisphosphate => 3-Phospho-D-glycerate. D-Ribulose 1,5-bisphosphate + CO2 + H2O <=> 2 3-Phospho-D-glycerate (R00024, EC 4.1.1.39). Catalysed by ribulose-bisphosphate carboxylase small chain: JL101_001180.
2. 3-Phospho-D-glycerate <=> 3-Phospho-D-glyceroyl phosphate. Reaction R01512 (JL101_022330), as in step 7 of reaction sequence 1.
3. 3-Phospho-D-glyceroyl phosphate <=> D-Glyceraldehyde 3-phosphate. Reaction R01061 (gap), as in step 6 of reaction sequence 1.
4. D-Glyceraldehyde 3-phosphate <=> Glycerone phosphate. Reaction R01015 (tpiA), as in step 5 of reaction sequence 1.
5. D-Glyceraldehyde 3-phosphate + Glycerone phosphate <=> D-Fructose 1,6-bisphosphate. Reaction R01068 (fba, JL101_019605), as in step 4 of reaction sequence 1.
6. D-Fructose 1,6-bisphosphate => D-Fructose 6-phosphate. D-Fructose 1,6-bisphosphate + H2O <=> D-Fructose 6-phosphate + Orthophosphate (R00762, EC 3.1.3.11). Catalysed by fructose-1,6-bisphosphatase I: JL101_001165; fructose-1,6-bisphosphatase II / sedoheptulose-1,7-bisphosphatase: glpX (JL101_009965).
7. D-Fructose 6-phosphate + D-Glyceraldehyde 3-phosphate <=> D-Erythrose 4-phosphate + D-Xylulose 5-phosphate. Reaction R01067 (JL101_031800, JL101_031805), as in step 1 of reaction sequence 3.
8. D-Erythrose 4-phosphate + Glycerone phosphate => Sedoheptulose 1,7-bisphosphate. Sedoheptulose 1,7-bisphosphate <=> Glycerone phosphate + D-Erythrose 4-phosphate (R01829, EC 4.1.2.13). Catalysed by fructose-bisphosphate aldolase, class II: fba; fructose-bisphosphate aldolase, class I: JL101_019605.
9. From the product of step 7: D-Erythrose 4-phosphate + D-Fructose 6-phosphate <=> Sedoheptulose 7-phosphate + D-Glyceraldehyde 3-phosphate. Reaction R08575 (fsa), as in step 2 of reaction sequence 3.
10. From the product of step 8: Sedoheptulose 1,7-bisphosphate => Sedoheptulose 7-phosphate. Sedoheptulose 1,7-bisphosphate + H2O <=> Sedoheptulose 7-phosphate + Orthophosphate (R01845, EC 3.1.3.11, 3.1.3.37). Catalysed by fructose-1,6-bisphosphatase II / sedoheptulose-1,7-bisphosphatase: glpX.
11. Sedoheptulose 7-phosphate + D-Glyceraldehyde 3-phosphate <=> D-Ribose 5-phosphate + D-Xylulose 5-phosphate. Reaction R01641 (JL101_031800, JL101_031805), as in step 3 of reaction sequence 3.
12. D-Ribose 5-phosphate <=> D-Ribulose 5-phosphate. Reaction R01056 (rpiB), as in step 5 of reaction sequence 3.
13. From the product of step 11: D-Xylulose 5-phosphate <=> D-Ribulose 5-phosphate. Reaction R01529 (rpe), as in step 4 of reaction sequence 3.
14. D-Ribulose 5-phosphate => D-Ribulose 1,5-bisphosphate. Reaction R01523. No gene is listed for this step.

## Reaction sequence 12 (genes listed for only part of it)
1. Acetyl-CoA <=> Pyruvate. Reaction R01196 (nifJ), as in the alternative to steps 1-3 of reaction sequence 8. Alternatively: Reaction R10866 (nifJ), as in the alternative to steps 1-3 of reaction sequence 8.
2. Pyruvate => Phosphoenolpyruvate. ATP + Pyruvate + H2O <=> AMP + Phosphoenolpyruvate + Orthophosphate (R00199, EC 2.7.9.2). Catalysed by pyruvate, water dikinase: ppsA (JL101_013020). Alternatively: Reaction R00206 (ppdK, JL101_028680), as in step 2 of reaction sequence 10.
3. Phosphoenolpyruvate => Oxaloacetate. Orthophosphate + Oxaloacetate <=> H2O + Phosphoenolpyruvate + CO2 (R00345, EC 4.1.1.31). Catalysed by phosphoenolpyruvate carboxylase: JL101_019865, ppc (JL101_030690).
4. Oxaloacetate <=> (S)-Malate. Reaction R00342 (mdh), as in step 10 of reaction sequence 2.
5. (S)-Malate <=> Fumarate. Reaction R01082 (JL101_033970, fumC), as in step 9 of reaction sequence 2.
6. Fumarate <=> Succinate. Reaction R02164 (sdhA, JL101_014470, sdhC, sdhD), as in step 8 of reaction sequence 2.
7. Succinate <=> Succinyl-CoA. Reaction R00405 (sucD, sucC), as in step 7 of reaction sequence 2.
8. Succinyl-CoA <=> 2-Oxoglutarate. Reaction R01197. No gene is listed for this step.
9. 2-Oxoglutarate <=> Isocitrate. Reaction R00267 (JL101_002320), as in step 3 of reaction sequence 2.
10. Isocitrate => cis-Aconitate. Reaction R01900 (acnA, acnB), as in step 2 of reaction sequence 2.
11. cis-Aconitate => Citrate. Reaction R01325 (acnA, acnB), as in step 2 of reaction sequence 2.
12. Citrate => (3S)-Citryl-CoA. Reaction R01322. No gene is listed for this step.
13. (3S)-Citryl-CoA => Oxaloacetate + Acetyl-CoA. Reaction R00354. No gene is listed for this step.

## Reaction sequence 13 (genes listed for only part of it)
1. Acetyl-CoA <=> Acetoacetyl-CoA. 2 Acetyl-CoA <=> CoA + Acetoacetyl-CoA (R00238, EC 2.3.1.9). Catalysed by acetyl-CoA C-acetyltransferase: JL101_000435, JL101_013875, bktB (JL101_021395), JL101_029225.
2. Acetoacetyl-CoA <=> (R)-3-Hydroxybutanoyl-CoA. (R)-3-Hydroxybutanoyl-CoA + NADP+ <=> Acetoacetyl-CoA + NADPH + H+ (R01977, EC 1.1.1.36). Catalysed by acetoacetyl-CoA reductase: phbB (JL101_013870).
3. (R)-3-Hydroxybutanoyl-CoA <=> Crotonoyl-CoA. (R)-3-Hydroxybutanoyl-CoA <=> Crotonoyl-CoA + H2O (R03027, EC 4.2.1.55). Catalysed by 3-hydroxybutyryl-CoA dehydratase: JL101_019550.
4. Crotonoyl-CoA => (2S)-Ethylmalonyl-CoA. (2S)-Ethylmalonyl-CoA + NADP+ <=> Crotonoyl-CoA + CO2 + NADPH + H+ (R09291, EC 1.3.1.85). Catalysed by crotonyl-CoA carboxylase/reductase: ccrA (JL101_014995).
5. (2S)-Ethylmalonyl-CoA <=> (2R)-Ethylmalonyl-CoA (R09979, EC 5.1.99.1). Catalysed by methylmalonyl-CoA/ethylmalonyl-CoA epimerase: mce (JL101_010705).
6. (2R)-Ethylmalonyl-CoA <=> (2S)-Methylsuccinyl-CoA (R09292, EC 5.4.99.63). Catalysed by ethylmalonyl-CoA mutase: JL101_014990.
7. (2S)-Methylsuccinyl-CoA => 2-Methylfumaryl-CoA. Reaction R09293. No gene is listed for this step.
8. 2-Methylfumaryl-CoA <=> L-erythro-3-Methylmalyl-CoA. Reaction R05076. No gene is listed for this step.
9. L-erythro-3-Methylmalyl-CoA <=> Propanoyl-CoA + Glyoxylate. Reaction R00934. No gene is listed for this step.
10. Glyoxylate <=> L-Malyl-CoA. Reaction R00473. No gene is listed for this step.
11. L-Malyl-CoA => (S)-Malate. Reaction R10612. No gene is listed for this step.
12. From the product of step 9: Propanoyl-CoA => (S)-Methylmalonyl-CoA. ATP + Propanoyl-CoA + HCO3- <=> ADP + Orthophosphate + (S)-Methylmalonyl-CoA (R01859, EC 6.4.1.3). Catalysed by propionyl-CoA carboxylase alpha subunit: JL101_014240.
13. (S)-Methylmalonyl-CoA => (R)-Methylmalonyl-CoA. (R)-Methylmalonyl-CoA <=> (S)-Methylmalonyl-CoA (R02765, EC 5.1.99.1). Catalysed by methylmalonyl-CoA/ethylmalonyl-CoA epimerase: mce.
14. (R)-Methylmalonyl-CoA <=> Succinyl-CoA (R00833, EC 5.4.99.2). Catalysed by methylmalonyl-CoA mutase: scpA (JL101_014230); methylmalonyl-CoA mutase, N-terminal domain: JL101_004020; methylmalonyl-CoA mutase, C-terminal domain: JL101_004025.

## Reaction sequence 14 (genes listed for only part of it)
1. Glycine => L-Serine. 5,10-Methylenetetrahydrofolate + Glycine + H2O <=> Tetrahydrofolate + L-Serine (R00945, EC 2.1.2.1). Catalysed by glycine hydroxymethyltransferase: JL101_001325.
2. L-Serine => Hydroxypyruvate. L-Serine + Glyoxylate <=> Hydroxypyruvate + Glycine (R00588, EC 2.6.1.45). Catalysed by alanine-glyoxylate transaminase / serine-glyoxylate transaminase / serine-pyruvate transaminase: JL101_023880.
3. Hydroxypyruvate => D-Glycerate. Reaction R01388. No gene is listed for this step.
4. D-Glycerate => 2-Phospho-D-glycerate. Reaction R08572. No gene is listed for this step.
5. 2-Phospho-D-glycerate <=> Phosphoenolpyruvate. Reaction R00658 (eno), as in step 9 of reaction sequence 1.
6. Phosphoenolpyruvate => Oxaloacetate. Reaction R00345 (JL101_019865, ppc), as in step 3 of reaction sequence 12.
7. Oxaloacetate <=> (S)-Malate. Reaction R00342 (mdh), as in step 10 of reaction sequence 2.
8. (S)-Malate => L-Malyl-CoA. Reaction R01256. No gene is listed for this step.
9. L-Malyl-CoA <=> Glyoxylate. Reaction R00473. No gene is listed for this step.
10. Glyoxylate => Glycine. Reaction R00588 (JL101_023880), as in step 2 of reaction sequence 14.

## Further reactions
* Acetyl-CoA => Malonyl-CoA. ATP + Acetyl-CoA + HCO3- <=> ADP + Orthophosphate + Malonyl-CoA (R00742, EC 6.4.1.2). Catalysed by acetyl-CoA carboxylase, biotin carboxylase subunit: accC (JL101_006640); acetyl-CoA carboxylase carboxyl transferase subunit alpha: JL101_003140; acetyl-CoA carboxylase carboxyl transferase subunit beta: accD (JL101_004820); acetyl-CoA carboxylase biotin carboxyl carrier protein: accB (JL101_006645).
* (S)-3-Hydroxybutanoyl-CoA <=> Acetoacetyl-CoA. (S)-3-Hydroxybutanoyl-CoA + NAD+ <=> Acetoacetyl-CoA + NADH + H+ (R01975, EC 1.1.1.35). Catalysed by 3-hydroxyacyl-CoA dehydrogenase: JL101_003305, JL101_035170.
* D-Ribulose 1,5-bisphosphate => 2-Phosphoglycolate + 3-Phospho-D-glycerate. D-Ribulose 1,5-bisphosphate + Oxygen <=> 3-Phospho-D-glycerate + 2-Phosphoglycolate (R03140, EC 4.1.1.39). Catalysed by ribulose-bisphosphate carboxylase small chain: JL101_001180.
* Hydrogen peroxide => Oxygen. 2 Hydrogen peroxide <=> Oxygen + 2 H2O (R00009, EC 1.11.1.6). Catalysed by catalase: JL101_024315.
* Glyoxylate + L-Glutamate => 2-Oxoglutarate + Glycine. Glycine + 2-Oxoglutarate <=> Glyoxylate + L-Glutamate (R00372, EC 2.6.1.44). Catalysed by alanine-glyoxylate transaminase / serine-glyoxylate transaminase / serine-pyruvate transaminase: JL101_023880.
* Glyoxylate => Glycine. L-Alanine + Glyoxylate <=> Pyruvate + Glycine (R00369, EC 2.6.1.44). Catalysed by alanine-glyoxylate transaminase / serine-glyoxylate transaminase / serine-pyruvate transaminase: JL101_023880.
* beta-D-Glucose 6-phosphate => D-Glucono-1,5-lactone 6-phosphate. beta-D-Glucose 6-phosphate + NAD+ <=> D-Glucono-1,5-lactone 6-phosphate + NADH + H+ (R10907, EC 1.1.1.363). Catalysed by glucose-6-phosphate 1-dehydrogenase: zwf.
* Acetate <=> Acetyl phosphate. ATP + Acetate <=> ADP + Acetyl phosphate (R00315, EC 2.7.2.1). Catalysed by acetate kinase: JL101_009705.
* Acetate => Acetyl-CoA. ATP + Acetate + CoA <=> AMP + Diphosphate + Acetyl-CoA (R00235, EC 6.2.1.1). Catalysed by acetyl-CoA synthetase: JL101_015905, JL101_027935, acs (JL101_028125).
* 10-Formyltetrahydrofolate => 5,10-Methenyltetrahydrofolate. 5,10-Methenyltetrahydrofolate + H2O <=> 10-Formyltetrahydrofolate + H+ (R01655, EC 3.5.4.9). Catalysed by methylenetetrahydrofolate dehydrogenase (NADP+) / methenyltetrahydrofolate cyclohydrolase: folD (JL101_025235).
* 5,10-Methenyltetrahydrofolate => 5,10-Methylenetetrahydrofolate. 5,10-Methylenetetrahydrofolate + NADP+ <=> 5,10-Methenyltetrahydrofolate + NADPH (R01220, EC 1.5.1.5). Catalysed by methylenetetrahydrofolate dehydrogenase (NADP+) / methenyltetrahydrofolate cyclohydrolase: folD.
* 5,10-Methylenetetrahydrofolate => 5-Methyltetrahydrofolate. 5-Methyltetrahydrofolate + NAD+ <=> 5,10-Methylenetetrahydrofolate + NADH + H+ (R07168, EC 1.5.1.54). Catalysed by methylenetetrahydrofolate reductase (NADH): metF (JL101_005250).
* Propanoyl-CoA => Propenoyl-CoA. Electron-transferring flavoprotein + Propanoyl-CoA <=> Reduced electron-transferring flavoprotein + Propenoyl-CoA (R04432, EC 1.3.8.1). Catalysed by butyryl-CoA dehydrogenase: JL101_000445.
* D-arabino-Hex-3-ulose 6-phosphate <=> D-Fructose 6-phosphate (R05339, EC 5.3.1.27). Catalysed by 6-phospho-3-hexuloisomerase: JL101_029165.
* Oxaloacetate => Phosphoenolpyruvate. ATP + Oxaloacetate <=> ADP + Phosphoenolpyruvate + CO2 (R00341, EC 4.1.1.49). Catalysed by phosphoenolpyruvate carboxykinase (ATP): JL101_024450.
* (Z)-But-2-ene-1,2,3-tricarboxylate <=> (2S,3R)-3-Hydroxybutane-1,2,3-tricarboxylate. (2S,3R)-3-Hydroxybutane-1,2,3-tricarboxylate <=> (Z)-But-2-ene-1,2,3-tricarboxylate + H2O (R04425, EC 4.2.1.99). Catalysed by aconitate hydratase 2 / 2-methylisocitrate dehydratase: acnB; aconitate hydratase A / 2-methylisocitrate dehydratase: acnA.
* Succinate semialdehyde <=> 4-Hydroxybutanoic acid. 4-Hydroxybutanoic acid + NAD+ <=> Succinate semialdehyde + NADH + H+ (R01644, EC 1.1.1.61). Catalysed by 4-hydroxybutyrate dehydrogenase: JL101_017015.
* Butanoyl-CoA => Crotonoyl-CoA. Butanoyl-CoA + FAD <=> FADH2 + Crotonoyl-CoA (R01175, EC 1.3.8.1). Catalysed by butyryl-CoA dehydrogenase: JL101_000445.
* (S)-3-Hydroxybutanoyl-CoA <=> Acetoacetyl-CoA. (S)-3-Hydroxybutanoyl-CoA + NADP+ <=> Acetoacetyl-CoA + NADPH + H+ (R01976, EC 1.1.1.157). Catalysed by 3-hydroxybutyryl-CoA dehydrogenase: JL101_015030, JL101_016600.
* 2-Oxoglutarate => Succinyl-CoA. 2-Oxoglutarate + CoA + NAD+ <=> Succinyl-CoA + CO2 + NADH + H+ (R08549, EC 1.2.1.105). Catalysed by 2-oxoglutarate dehydrogenase E1 component: JL101_001500; dihydrolipoyl dehydrogenase: lpdA; 2-oxoglutarate dehydrogenase E2 component (dihydrolipoamide succinyltransferase): odhB.
* alpha-D-Glucose 6-phosphate <=> beta-D-Fructose 6-phosphate (R02740, EC 5.3.1.9). Catalysed by glucose-6-phosphate isomerase: pgi.
* L-Serine => Ammonia + Pyruvate. L-Serine <=> Pyruvate + Ammonia (R00220, EC 4.3.1.19). Catalysed by threonine dehydratase: JL101_008385.
* Formate => CO2. Formate + NAD+ <=> H+ + CO2 + NADH (R00519, EC 1.17.1.9). Catalysed by formate dehydrogenase iron-sulfur subunit: fdh3B (JL101_003105); formate dehydrogenase subunit gamma: JL101_015955.
* Formaldehyde => Formate. S-Formylglutathione + H2O <=> Formate + Glutathione (R00527, EC 3.1.2.12). Catalysed by S-formylglutathione hydrolase: fghA (JL101_014770).
* Formaldehyde => Formate. Glutathione + Formaldehyde <=> S-(Hydroxymethyl)glutathione (R06982, EC 4.4.1.22). Catalysed by S-(hydroxymethyl)glutathione synthase: gfa (JL101_028910).
* Formaldehyde => Formate. S-(Hydroxymethyl)glutathione + NAD+ <=> S-Formylglutathione + NADH + H+ (R06983, EC 1.1.1.284). Catalysed by S-(hydroxymethyl)glutathione dehydrogenase / alcohol dehydrogenase: JL101_020095.
* Links beta-D-Glucose and D-Glucono-1,5-lactone. beta-D-Glucose + NAD+ <=> D-Glucono-1,5-lactone + NADH + H+ (R01520, EC 1.1.1.47). Catalysed by glucose 1-dehydrogenase: JL101_011020.
* D-Glucono-1,5-lactone => D-Gluconic acid. D-Glucono-1,5-lactone + H2O <=> D-Gluconic acid (R01519, EC 3.1.1.17). Catalysed by gluconolactonase: JL101_006970, JL101_013520.
* Links beta-D-Glucose and D-Glucono-1,5-lactone. beta-D-Glucose + NADP+ <=> D-Glucono-1,5-lactone + NADPH + H+ (R01521, EC 1.1.1.47). Catalysed by glucose 1-dehydrogenase: JL101_011020.

The pathway described above: Carbon metabolism - Skermanella rosea
KEGG pathway sroe01200
Class: Pathway map

Carbon metabolism is the most basic aspect of life. This map presents an overall view of central carbon metabolism, where the number of carbons is shown for each compound denoted by a circle, excluding a cofactor (CoA, CoM, THF, or THMPT) that is replaced by an asterisk. The map contains carbon utilization pathways of glycolysis (map00010), pentose phosphate pathway (map00030), and citrate cycle (map00020), and six known carbon fixation pathways (map00710 and map00720) as well as some pathways of methane metabolism (map00680). The six carbon fixation pathways are: (1) reductive pentose phosphate cycle (Calvin cycle) in plants and cyanobacteria that perform oxygenic photosynthesis, (2) reductive citrate cycle in photosynthetic green sulfur bacteria and some chemolithoautotrophs, (3) 3-hydroxypropionate bi-cycle in photosynthetic green nonsulfur bacteria, two variants of 4-hydroxybutyrate pathways in Crenarchaeota called (4) hydroxypropionate-hydroxybutyrate cycle and (5) dicarboxylate-hydroxybutyrate cycle, and (6) reductive acetyl-CoA pathway in methanogenic bacteria.

## Modules complete in this genome
* Serine biosynthesis, glycerate-3P => serine (M00020)
* Cysteine biosynthesis, serine => cysteine (M00021)
* Citrate cycle, first carbon oxidation, oxaloacetate => 2-oxoglutarate (M00010)
* Citrate cycle, second carbon oxidation, 2-oxoglutarate => oxaloacetate (M00011)
* Glyoxylate cycle (M00012)
* Glycolysis, core module involving three-carbon compounds (M00002)
* Glycolysis (Embden-Meyerhof pathway), glucose => pyruvate (M00001)
* Pentose phosphate pathway, non-oxidative phase, fructose-6P => ribose-5P (M00007)
* Entner-Doudoroff pathway, glucose-6P => glyceraldehyde-3P + pyruvate (M00008)
* Citrate cycle (TCA cycle, Krebs cycle) (M00009)
* Glycine cleavage system (M00621)
* CAM (Crassulacean acid metabolism), dark (M00168)
* Pyruvate oxidation, pyruvate => acetyl-CoA (M00307)
* CAM (Crassulacean acid metabolism), light (M00169)
